Reactions with no subsystem in an organism or community that the file does not name (part 75 of 85)
Subsystem of model_EMatrix_LB_no_low (opencobra/cobratoolbox), a genome-scale metabolic model of an organism or community that the file does not name. It holds 12155 reactions.

10089. tl_term_b2530_23_rib_RF2_1
   23 RF2_mono + 23 RF3_mono.GDP + 23 Rrf_mono + rib_70_elo2_b2530_23_cplx <-> tl_term_b2530_23_rib_cplx2

10090. tl_term_b2530_23_rib_RF2_2
   23 GTP C10H12N5O14P3 + 46 H2O + tl_term_b2530_23_rib_cplx2 -> 23 EF-G.GDP + 23 EF-Tu.GDP + 23 RF2_mono_inact + 23 RF3_mono.GDP_inact + 23 Rrf_mono_inact + 23 b2530 [aa] + b2530_mRNA_2 + 23 GDP C10H12N5O11P2 + 69 H+ + 23 hisR_tRNA + 69 Phosphate + 23 rib_70

10091. tl_term_b2531_1_rib1
   RF1_mono + RF3_mono.GDP + Rrf_mono + rib_70_elo2_b2531_1_cplx <-> tl_term_b2531_1_rib_cplx

10092. tl_term_b2531_1_rib2
   GTP C10H12N5O14P3 + 2 H2O + tl_term_b2531_1_rib_cplx -> EF-G.GDP + EF-Tu.GDP + RF1_mono_inact + RF3_mono.GDP_inact + Rrf_mono_inact + ala1_tRNA + b2531 [aa] + b2531_mRNA_2 + GDP C10H12N5O11P2 + 3 H+ + 3 Phosphate + rib_70

10093. b2531_CONV2
   b2531_mRNA_2 -> b2531_mRNA_1

10094. tl_term_b2531_1_rib_RF2_1
   RF2_mono + RF3_mono.GDP + Rrf_mono + rib_70_elo2_b2531_1_cplx <-> tl_term_b2531_1_rib_cplx2

10095. tl_term_b2531_1_rib_RF2_2
   GTP C10H12N5O14P3 + 2 H2O + tl_term_b2531_1_rib_cplx2 -> EF-G.GDP + EF-Tu.GDP + RF2_mono_inact + RF3_mono.GDP_inact + Rrf_mono_inact + ala1_tRNA + b2531 [aa] + b2531_mRNA_2 + GDP C10H12N5O11P2 + 3 H+ + 3 Phosphate + rib_70

10096. tl_term_b2531_4_rib1
   4 RF1_mono + 4 RF3_mono.GDP + 4 Rrf_mono + rib_70_elo2_b2531_4_cplx <-> tl_term_b2531_4_rib_cplx

10097. tl_term_b2531_4_rib2
   4 GTP C10H12N5O14P3 + 8 H2O + tl_term_b2531_4_rib_cplx -> 4 EF-G.GDP + 4 EF-Tu.GDP + 4 RF1_mono_inact + 4 RF3_mono.GDP_inact + 4 Rrf_mono_inact + 4 ala1_tRNA + 4 b2531 [aa] + b2531_mRNA_2 + 4 GDP C10H12N5O11P2 + 12 H+ + 12 Phosphate + 4 rib_70

10098. tl_term_b2531_4_rib_RF2_1
   4 RF2_mono + 4 RF3_mono.GDP + 4 Rrf_mono + rib_70_elo2_b2531_4_cplx <-> tl_term_b2531_4_rib_cplx2

10099. tl_term_b2531_4_rib_RF2_2
   4 GTP C10H12N5O14P3 + 8 H2O + tl_term_b2531_4_rib_cplx2 -> 4 EF-G.GDP + 4 EF-Tu.GDP + 4 RF2_mono_inact + 4 RF3_mono.GDP_inact + 4 Rrf_mono_inact + 4 ala1_tRNA + 4 b2531 [aa] + b2531_mRNA_2 + 4 GDP C10H12N5O11P2 + 12 H+ + 12 Phosphate + 4 rib_70

10100. tl_term_b2531_9_rib1
   9 RF1_mono + 9 RF3_mono.GDP + 9 Rrf_mono + rib_70_elo2_b2531_9_cplx <-> tl_term_b2531_9_rib_cplx

10101. tl_term_b2531_9_rib2
   9 GTP C10H12N5O14P3 + 18 H2O + tl_term_b2531_9_rib_cplx -> 9 EF-G.GDP + 9 EF-Tu.GDP + 9 RF1_mono_inact + 9 RF3_mono.GDP_inact + 9 Rrf_mono_inact + 9 ala1_tRNA + 9 b2531 [aa] + b2531_mRNA_2 + 9 GDP C10H12N5O11P2 + 27 H+ + 27 Phosphate + 9 rib_70

10102. tl_term_b2531_9_rib_RF2_1
   9 RF2_mono + 9 RF3_mono.GDP + 9 Rrf_mono + rib_70_elo2_b2531_9_cplx <-> tl_term_b2531_9_rib_cplx2

10103. tl_term_b2531_9_rib_RF2_2
   9 GTP C10H12N5O14P3 + 18 H2O + tl_term_b2531_9_rib_cplx2 -> 9 EF-G.GDP + 9 EF-Tu.GDP + 9 RF2_mono_inact + 9 RF3_mono.GDP_inact + 9 Rrf_mono_inact + 9 ala1_tRNA + 9 b2531 [aa] + b2531_mRNA_2 + 9 GDP C10H12N5O11P2 + 27 H+ + 27 Phosphate + 9 rib_70

10104. tl_term_b2559_10_rib1
   10 RF1_mono + 10 RF3_mono.GDP + 10 Rrf_mono + rib_70_elo2_b2559_10_cplx <-> tl_term_b2559_10_rib_cplx

10105. tl_term_b2559_10_rib2
   10 GTP C10H12N5O14P3 + 20 H2O + tl_term_b2559_10_rib_cplx -> 10 EF-G.GDP + 10 EF-Tu.GDP + 10 RF1_mono_inact + 10 RF3_mono.GDP_inact + 10 Rrf_mono_inact + 10 asp1_tRNA + 10 b2559 [aa] + b2559_mRNA_2 + 10 GDP C10H12N5O11P2 + 30 H+ + 30 Phosphate + 10 rib_70

10106. b2559_CONV2
   b2559_mRNA_2 -> b2559_mRNA_1

10107. tl_term_b2559_10_rib_RF2_1
   10 RF2_mono + 10 RF3_mono.GDP + 10 Rrf_mono + rib_70_elo2_b2559_10_cplx <-> tl_term_b2559_10_rib_cplx2

10108. tl_term_b2559_10_rib_RF2_2
   10 GTP C10H12N5O14P3 + 20 H2O + tl_term_b2559_10_rib_cplx2 -> 10 EF-G.GDP + 10 EF-Tu.GDP + 10 RF2_mono_inact + 10 RF3_mono.GDP_inact + 10 Rrf_mono_inact + 10 asp1_tRNA + 10 b2559 [aa] + b2559_mRNA_2 + 10 GDP C10H12N5O11P2 + 30 H+ + 30 Phosphate + 10 rib_70

10109. tl_term_b2559_1_rib1
   RF1_mono + RF3_mono.GDP + Rrf_mono + rib_70_elo2_b2559_1_cplx <-> tl_term_b2559_1_rib_cplx

10110. tl_term_b2559_1_rib2
   GTP C10H12N5O14P3 + 2 H2O + tl_term_b2559_1_rib_cplx -> EF-G.GDP + EF-Tu.GDP + RF1_mono_inact + RF3_mono.GDP_inact + Rrf_mono_inact + asp1_tRNA + b2559 [aa] + b2559_mRNA_2 + GDP C10H12N5O11P2 + 3 H+ + 3 Phosphate + rib_70

10111. tl_term_b2559_1_rib_RF2_1
   RF2_mono + RF3_mono.GDP + Rrf_mono + rib_70_elo2_b2559_1_cplx <-> tl_term_b2559_1_rib_cplx2

10112. tl_term_b2559_1_rib_RF2_2
   GTP C10H12N5O14P3 + 2 H2O + tl_term_b2559_1_rib_cplx2 -> EF-G.GDP + EF-Tu.GDP + RF2_mono_inact + RF3_mono.GDP_inact + Rrf_mono_inact + asp1_tRNA + b2559 [aa] + b2559_mRNA_2 + GDP C10H12N5O11P2 + 3 H+ + 3 Phosphate + rib_70

10113. tl_term_b2559_5_rib1
   5 RF1_mono + 5 RF3_mono.GDP + 5 Rrf_mono + rib_70_elo2_b2559_5_cplx <-> tl_term_b2559_5_rib_cplx

10114. tl_term_b2559_5_rib2
   5 GTP C10H12N5O14P3 + 10 H2O + tl_term_b2559_5_rib_cplx -> 5 EF-G.GDP + 5 EF-Tu.GDP + 5 RF1_mono_inact + 5 RF3_mono.GDP_inact + 5 Rrf_mono_inact + 5 asp1_tRNA + 5 b2559 [aa] + b2559_mRNA_2 + 5 GDP C10H12N5O11P2 + 15 H+ + 15 Phosphate + 5 rib_70

10115. tl_term_b2559_5_rib_RF2_1
   5 RF2_mono + 5 RF3_mono.GDP + 5 Rrf_mono + rib_70_elo2_b2559_5_cplx <-> tl_term_b2559_5_rib_cplx2

10116. tl_term_b2559_5_rib_RF2_2
   5 GTP C10H12N5O14P3 + 10 H2O + tl_term_b2559_5_rib_cplx2 -> 5 EF-G.GDP + 5 EF-Tu.GDP + 5 RF2_mono_inact + 5 RF3_mono.GDP_inact + 5 Rrf_mono_inact + 5 asp1_tRNA + 5 b2559 [aa] + b2559_mRNA_2 + 5 GDP C10H12N5O11P2 + 15 H+ + 15 Phosphate + 5 rib_70

10117. tl_term_b2560_12_rib1
   12 RF2_mono + 12 RF3_mono.GDP + 12 Rrf_mono + rib_70_elo2_b2560_12_cplx <-> tl_term_b2560_12_rib_cplx

10118. tl_term_b2560_12_rib2
   12 GTP C10H12N5O14P3 + 24 H2O + tl_term_b2560_12_rib_cplx -> 12 EF-G.GDP + 12 EF-Tu.GDP + 12 RF2_mono_inact + 12 RF3_mono.GDP_inact + 12 Rrf_mono_inact + 12 b2560 [aa] + b2560_mRNA_2 + 12 GDP C10H12N5O11P2 + 12 glu1_tRNA + 36 H+ + 36 Phosphate + 12 rib_70

10119. b2560_CONV2
   b2560_mRNA_2 -> b2560_mRNA_1

10120. tl_term_b2560_1_rib1
   RF2_mono + RF3_mono.GDP + Rrf_mono + rib_70_elo2_b2560_1_cplx <-> tl_term_b2560_1_rib_cplx

10121. tl_term_b2560_1_rib2
   GTP C10H12N5O14P3 + 2 H2O + tl_term_b2560_1_rib_cplx -> EF-G.GDP + EF-Tu.GDP + RF2_mono_inact + RF3_mono.GDP_inact + Rrf_mono_inact + b2560 [aa] + b2560_mRNA_2 + GDP C10H12N5O11P2 + glu1_tRNA + 3 H+ + 3 Phosphate + rib_70

10122. tl_term_b2560_6_rib1
   6 RF2_mono + 6 RF3_mono.GDP + 6 Rrf_mono + rib_70_elo2_b2560_6_cplx <-> tl_term_b2560_6_rib_cplx

10123. tl_term_b2560_6_rib2
   6 GTP C10H12N5O14P3 + 12 H2O + tl_term_b2560_6_rib_cplx -> 6 EF-G.GDP + 6 EF-Tu.GDP + 6 RF2_mono_inact + 6 RF3_mono.GDP_inact + 6 Rrf_mono_inact + 6 b2560 [aa] + b2560_mRNA_2 + 6 GDP C10H12N5O11P2 + 6 glu1_tRNA + 18 H+ + 18 Phosphate + 6 rib_70

10124. tl_term_b2563_1_rib1
   RF1_mono + RF3_mono.GDP + Rrf_mono + rib_70_elo2_b2563_1_cplx <-> tl_term_b2563_1_rib_cplx

10125. tl_term_b2563_1_rib2
   GTP C10H12N5O14P3 + 2 H2O + tl_term_b2563_1_rib_cplx -> EF-G.GDP + EF-Tu.GDP + RF1_mono_inact + RF3_mono.GDP_inact + Rrf_mono_inact + b2563 [aa] + b2563_mRNA_2 + GDP C10H12N5O11P2 + 3 H+ + 3 Phosphate + rib_70 + serV_tRNA

10126. b2563_CONV2
   b2563_mRNA_2 -> b2563_mRNA_1

10127. tl_term_b2563_1_rib_RF2_1
   RF2_mono + RF3_mono.GDP + Rrf_mono + rib_70_elo2_b2563_1_cplx <-> tl_term_b2563_1_rib_cplx2

10128. tl_term_b2563_1_rib_RF2_2
   GTP C10H12N5O14P3 + 2 H2O + tl_term_b2563_1_rib_cplx2 -> EF-G.GDP + EF-Tu.GDP + RF2_mono_inact + RF3_mono.GDP_inact + Rrf_mono_inact + b2563 [aa] + b2563_mRNA_2 + GDP C10H12N5O11P2 + 3 H+ + 3 Phosphate + rib_70 + serV_tRNA

10129. tl_term_b2563_3_rib1
   3 RF1_mono + 3 RF3_mono.GDP + 3 Rrf_mono + rib_70_elo2_b2563_3_cplx <-> tl_term_b2563_3_rib_cplx

10130. tl_term_b2563_3_rib2
   3 GTP C10H12N5O14P3 + 6 H2O + tl_term_b2563_3_rib_cplx -> 3 EF-G.GDP + 3 EF-Tu.GDP + 3 RF1_mono_inact + 3 RF3_mono.GDP_inact + 3 Rrf_mono_inact + 3 b2563 [aa] + b2563_mRNA_2 + 3 GDP C10H12N5O11P2 + 9 H+ + 9 Phosphate + 3 rib_70 + 3 serV_tRNA

10131. tl_term_b2563_3_rib_RF2_1
   3 RF2_mono + 3 RF3_mono.GDP + 3 Rrf_mono + rib_70_elo2_b2563_3_cplx <-> tl_term_b2563_3_rib_cplx2

10132. tl_term_b2563_3_rib_RF2_2
   3 GTP C10H12N5O14P3 + 6 H2O + tl_term_b2563_3_rib_cplx2 -> 3 EF-G.GDP + 3 EF-Tu.GDP + 3 RF2_mono_inact + 3 RF3_mono.GDP_inact + 3 Rrf_mono_inact + 3 b2563 [aa] + b2563_mRNA_2 + 3 GDP C10H12N5O11P2 + 9 H+ + 9 Phosphate + 3 rib_70 + 3 serV_tRNA

10133. tl_term_b2563_7_rib1
   7 RF1_mono + 7 RF3_mono.GDP + 7 Rrf_mono + rib_70_elo2_b2563_7_cplx <-> tl_term_b2563_7_rib_cplx

10134. tl_term_b2563_7_rib2
   7 GTP C10H12N5O14P3 + 14 H2O + tl_term_b2563_7_rib_cplx -> 7 EF-G.GDP + 7 EF-Tu.GDP + 7 RF1_mono_inact + 7 RF3_mono.GDP_inact + 7 Rrf_mono_inact + 7 b2563 [aa] + b2563_mRNA_2 + 7 GDP C10H12N5O11P2 + 21 H+ + 21 Phosphate + 7 rib_70 + 7 serV_tRNA

10135. tl_term_b2563_7_rib_RF2_1
   7 RF2_mono + 7 RF3_mono.GDP + 7 Rrf_mono + rib_70_elo2_b2563_7_cplx <-> tl_term_b2563_7_rib_cplx2

10136. tl_term_b2563_7_rib_RF2_2
   7 GTP C10H12N5O14P3 + 14 H2O + tl_term_b2563_7_rib_cplx2 -> 7 EF-G.GDP + 7 EF-Tu.GDP + 7 RF2_mono_inact + 7 RF3_mono.GDP_inact + 7 Rrf_mono_inact + 7 b2563 [aa] + b2563_mRNA_2 + 7 GDP C10H12N5O11P2 + 21 H+ + 21 Phosphate + 7 rib_70 + 7 serV_tRNA

10137. tl_term_b2564_14_rib1
   14 RF1_mono + 14 RF3_mono.GDP + 14 Rrf_mono + rib_70_elo2_b2564_14_cplx <-> tl_term_b2564_14_rib_cplx

10138. tl_term_b2564_14_rib2
   14 GTP C10H12N5O14P3 + 28 H2O + tl_term_b2564_14_rib_cplx -> 14 EF-G.GDP + 14 EF-Tu.GDP + 14 RF1_mono_inact + 14 RF3_mono.GDP_inact + 14 Rrf_mono_inact + 14 b2564 [aa] + b2564_mRNA_2 + 14 GDP C10H12N5O11P2 + 14 gly1_tRNA + 42 H+ + 42 Phosphate + 14 rib_70

10139. b2564_CONV2
   b2564_mRNA_2 -> b2564_mRNA_1

10140. tl_term_b2564_14_rib_RF2_1
   14 RF2_mono + 14 RF3_mono.GDP + 14 Rrf_mono + rib_70_elo2_b2564_14_cplx <-> tl_term_b2564_14_rib_cplx2

10141. tl_term_b2564_14_rib_RF2_2
   14 GTP C10H12N5O14P3 + 28 H2O + tl_term_b2564_14_rib_cplx2 -> 14 EF-G.GDP + 14 EF-Tu.GDP + 14 RF2_mono_inact + 14 RF3_mono.GDP_inact + 14 Rrf_mono_inact + 14 b2564 [aa] + b2564_mRNA_2 + 14 GDP C10H12N5O11P2 + 14 gly1_tRNA + 42 H+ + 42 Phosphate + 14 rib_70

10142. tl_term_b2564_1_rib1
   RF1_mono + RF3_mono.GDP + Rrf_mono + rib_70_elo2_b2564_1_cplx <-> tl_term_b2564_1_rib_cplx

10143. tl_term_b2564_1_rib2
   GTP C10H12N5O14P3 + 2 H2O + tl_term_b2564_1_rib_cplx -> EF-G.GDP + EF-Tu.GDP + RF1_mono_inact + RF3_mono.GDP_inact + Rrf_mono_inact + b2564 [aa] + b2564_mRNA_2 + GDP C10H12N5O11P2 + gly1_tRNA + 3 H+ + 3 Phosphate + rib_70

10144. tl_term_b2564_1_rib_RF2_1
   RF2_mono + RF3_mono.GDP + Rrf_mono + rib_70_elo2_b2564_1_cplx <-> tl_term_b2564_1_rib_cplx2

10145. tl_term_b2564_1_rib_RF2_2
   GTP C10H12N5O14P3 + 2 H2O + tl_term_b2564_1_rib_cplx2 -> EF-G.GDP + EF-Tu.GDP + RF2_mono_inact + RF3_mono.GDP_inact + Rrf_mono_inact + b2564 [aa] + b2564_mRNA_2 + GDP C10H12N5O11P2 + gly1_tRNA + 3 H+ + 3 Phosphate + rib_70

10146. tl_term_b2564_7_rib1
   7 RF1_mono + 7 RF3_mono.GDP + 7 Rrf_mono + rib_70_elo2_b2564_7_cplx <-> tl_term_b2564_7_rib_cplx

10147. tl_term_b2564_7_rib2
   7 GTP C10H12N5O14P3 + 14 H2O + tl_term_b2564_7_rib_cplx -> 7 EF-G.GDP + 7 EF-Tu.GDP + 7 RF1_mono_inact + 7 RF3_mono.GDP_inact + 7 Rrf_mono_inact + 7 b2564 [aa] + b2564_mRNA_2 + 7 GDP C10H12N5O11P2 + 7 gly1_tRNA + 21 H+ + 21 Phosphate + 7 rib_70

10148. tl_term_b2564_7_rib_RF2_1
   7 RF2_mono + 7 RF3_mono.GDP + 7 Rrf_mono + rib_70_elo2_b2564_7_cplx <-> tl_term_b2564_7_rib_cplx2

10149. tl_term_b2564_7_rib_RF2_2
   7 GTP C10H12N5O14P3 + 14 H2O + tl_term_b2564_7_rib_cplx2 -> 7 EF-G.GDP + 7 EF-Tu.GDP + 7 RF2_mono_inact + 7 RF3_mono.GDP_inact + 7 Rrf_mono_inact + 7 b2564 [aa] + b2564_mRNA_2 + 7 GDP C10H12N5O11P2 + 7 gly1_tRNA + 21 H+ + 21 Phosphate + 7 rib_70

10150. tl_term_b2565_14_rib1
   14 RF1_mono + 14 RF3_mono.GDP + 14 Rrf_mono + rib_70_elo2_b2565_14_cplx <-> tl_term_b2565_14_rib_cplx

10151. tl_term_b2565_14_rib2
   14 GTP C10H12N5O14P3 + 28 H2O + tl_term_b2565_14_rib_cplx -> 14 EF-G.GDP + 14 EF-Tu.GDP + 14 RF1_mono_inact + 14 RF3_mono.GDP_inact + 14 Rrf_mono_inact + 14 b2565 [aa] + b2565_mRNA_2 + 14 GDP C10H12N5O11P2 + 14 glu1_tRNA + 42 H+ + 42 Phosphate + 14 rib_70

10152. b2565_CONV2
   b2565_mRNA_2 -> b2565_mRNA_1

10153. tl_term_b2565_1_rib1
   RF1_mono + RF3_mono.GDP + Rrf_mono + rib_70_elo2_b2565_1_cplx <-> tl_term_b2565_1_rib_cplx

10154. tl_term_b2565_1_rib2
   GTP C10H12N5O14P3 + 2 H2O + tl_term_b2565_1_rib_cplx -> EF-G.GDP + EF-Tu.GDP + RF1_mono_inact + RF3_mono.GDP_inact + Rrf_mono_inact + b2565 [aa] + b2565_mRNA_2 + GDP C10H12N5O11P2 + glu1_tRNA + 3 H+ + 3 Phosphate + rib_70

10155. tl_term_b2565_7_rib1
   7 RF1_mono + 7 RF3_mono.GDP + 7 Rrf_mono + rib_70_elo2_b2565_7_cplx <-> tl_term_b2565_7_rib_cplx

10156. tl_term_b2565_7_rib2
   7 GTP C10H12N5O14P3 + 14 H2O + tl_term_b2565_7_rib_cplx -> 7 EF-G.GDP + 7 EF-Tu.GDP + 7 RF1_mono_inact + 7 RF3_mono.GDP_inact + 7 Rrf_mono_inact + 7 b2565 [aa] + b2565_mRNA_2 + 7 GDP C10H12N5O11P2 + 7 glu1_tRNA + 21 H+ + 21 Phosphate + 7 rib_70

10157. tl_term_b2566_17_rib1
   17 RF1_mono + 17 RF3_mono.GDP + 17 Rrf_mono + rib_70_elo2_b2566_17_cplx <-> tl_term_b2566_17_rib_cplx

10158. tl_term_b2566_17_rib2
   17 GTP C10H12N5O14P3 + 34 H2O + tl_term_b2566_17_rib_cplx -> 17 EF-G.GDP + 17 EF-Tu.GDP + 17 RF1_mono_inact + 17 RF3_mono.GDP_inact + 17 Rrf_mono_inact + 17 b2566 [aa] + b2566_mRNA_2 + 17 GDP C10H12N5O11P2 + 51 H+ + 17 leuU_tRNA + 51 Phosphate + 17 rib_70

10159. b2566_CONV2
   b2566_mRNA_2 -> b2566_mRNA_1

10160. tl_term_b2566_17_rib_RF2_1
   17 RF2_mono + 17 RF3_mono.GDP + 17 Rrf_mono + rib_70_elo2_b2566_17_cplx <-> tl_term_b2566_17_rib_cplx2

10161. tl_term_b2566_17_rib_RF2_2
   17 GTP C10H12N5O14P3 + 34 H2O + tl_term_b2566_17_rib_cplx2 -> 17 EF-G.GDP + 17 EF-Tu.GDP + 17 RF2_mono_inact + 17 RF3_mono.GDP_inact + 17 Rrf_mono_inact + 17 b2566 [aa] + b2566_mRNA_2 + 17 GDP C10H12N5O11P2 + 51 H+ + 17 leuU_tRNA + 51 Phosphate + 17 rib_70

10162. tl_term_b2566_1_rib1
   RF1_mono + RF3_mono.GDP + Rrf_mono + rib_70_elo2_b2566_1_cplx <-> tl_term_b2566_1_rib_cplx

10163. tl_term_b2566_1_rib2
   GTP C10H12N5O14P3 + 2 H2O + tl_term_b2566_1_rib_cplx -> EF-G.GDP + EF-Tu.GDP + RF1_mono_inact + RF3_mono.GDP_inact + Rrf_mono_inact + b2566 [aa] + b2566_mRNA_2 + GDP C10H12N5O11P2 + 3 H+ + leuU_tRNA + 3 Phosphate + rib_70

10164. tl_term_b2566_1_rib_RF2_1
   RF2_mono + RF3_mono.GDP + Rrf_mono + rib_70_elo2_b2566_1_cplx <-> tl_term_b2566_1_rib_cplx2

10165. tl_term_b2566_1_rib_RF2_2
   GTP C10H12N5O14P3 + 2 H2O + tl_term_b2566_1_rib_cplx2 -> EF-G.GDP + EF-Tu.GDP + RF2_mono_inact + RF3_mono.GDP_inact + Rrf_mono_inact + b2566 [aa] + b2566_mRNA_2 + GDP C10H12N5O11P2 + 3 H+ + leuU_tRNA + 3 Phosphate + rib_70

10166. tl_term_b2566_8_rib1
   8 RF1_mono + 8 RF3_mono.GDP + 8 Rrf_mono + rib_70_elo2_b2566_8_cplx <-> tl_term_b2566_8_rib_cplx

10167. tl_term_b2566_8_rib2
   8 GTP C10H12N5O14P3 + 16 H2O + tl_term_b2566_8_rib_cplx -> 8 EF-G.GDP + 8 EF-Tu.GDP + 8 RF1_mono_inact + 8 RF3_mono.GDP_inact + 8 Rrf_mono_inact + 8 b2566 [aa] + b2566_mRNA_2 + 8 GDP C10H12N5O11P2 + 24 H+ + 8 leuU_tRNA + 24 Phosphate + 8 rib_70

10168. tl_term_b2566_8_rib_RF2_1
   8 RF2_mono + 8 RF3_mono.GDP + 8 Rrf_mono + rib_70_elo2_b2566_8_cplx <-> tl_term_b2566_8_rib_cplx2

10169. tl_term_b2566_8_rib_RF2_2
   8 GTP C10H12N5O14P3 + 16 H2O + tl_term_b2566_8_rib_cplx2 -> 8 EF-G.GDP + 8 EF-Tu.GDP + 8 RF2_mono_inact + 8 RF3_mono.GDP_inact + 8 Rrf_mono_inact + 8 b2566 [aa] + b2566_mRNA_2 + 8 GDP C10H12N5O11P2 + 24 H+ + 8 leuU_tRNA + 24 Phosphate + 8 rib_70

10170. tl_term_b2567_13_rib1
   13 RF1_mono + 13 RF3_mono.GDP + 13 Rrf_mono + rib_70_elo2_b2567_13_cplx <-> tl_term_b2567_13_rib_cplx

10171. tl_term_b2567_13_rib2
   13 GTP C10H12N5O14P3 + 26 H2O + tl_term_b2567_13_rib_cplx -> 13 EF-G.GDP + 13 EF-Tu.GDP + 13 RF1_mono_inact + 13 RF3_mono.GDP_inact + 13 Rrf_mono_inact + 13 b2567 [aa] + b2567_mRNA_2 + 13 GDP C10H12N5O11P2 + 13 glu1_tRNA + 39 H+ + 39 Phosphate + 13 rib_70

10172. b2567_CONV2
   b2567_mRNA_2 -> b2567_mRNA_1

10173. tl_term_b2567_1_rib1
   RF1_mono + RF3_mono.GDP + Rrf_mono + rib_70_elo2_b2567_1_cplx <-> tl_term_b2567_1_rib_cplx

10174. tl_term_b2567_1_rib2
   GTP C10H12N5O14P3 + 2 H2O + tl_term_b2567_1_rib_cplx -> EF-G.GDP + EF-Tu.GDP + RF1_mono_inact + RF3_mono.GDP_inact + Rrf_mono_inact + b2567 [aa] + b2567_mRNA_2 + GDP C10H12N5O11P2 + glu1_tRNA + 3 H+ + 3 Phosphate + rib_70

10175. tl_term_b2567_6_rib1
   6 RF1_mono + 6 RF3_mono.GDP + 6 Rrf_mono + rib_70_elo2_b2567_6_cplx <-> tl_term_b2567_6_rib_cplx

10176. tl_term_b2567_6_rib2
   6 GTP C10H12N5O14P3 + 12 H2O + tl_term_b2567_6_rib_cplx -> 6 EF-G.GDP + 6 EF-Tu.GDP + 6 RF1_mono_inact + 6 RF3_mono.GDP_inact + 6 Rrf_mono_inact + 6 b2567 [aa] + b2567_mRNA_2 + 6 GDP C10H12N5O11P2 + 6 glu1_tRNA + 18 H+ + 18 Phosphate + 6 rib_70

10177. tl_term_b2570_1_rib1
   RF1_mono + RF3_mono.GDP + Rrf_mono + rib_70_elo2_b2570_1_cplx <-> tl_term_b2570_1_rib_cplx

10178. tl_term_b2570_1_rib2
   GTP C10H12N5O14P3 + 2 H2O + tl_term_b2570_1_rib_cplx -> EF-G.GDP + EF-Tu.GDP + RF1_mono_inact + RF3_mono.GDP_inact + Rrf_mono_inact + b2570 [aa] + b2570_mRNA_2 + GDP C10H12N5O11P2 + gln1_tRNA + 3 H+ + 3 Phosphate + rib_70

10179. b2570_CONV2
   b2570_mRNA_2 -> b2570_mRNA_1

10180. tl_term_b2570_4_rib1
   4 RF1_mono + 4 RF3_mono.GDP + 4 Rrf_mono + rib_70_elo2_b2570_4_cplx <-> tl_term_b2570_4_rib_cplx

10181. tl_term_b2570_4_rib2
   4 GTP C10H12N5O14P3 + 8 H2O + tl_term_b2570_4_rib_cplx -> 4 EF-G.GDP + 4 EF-Tu.GDP + 4 RF1_mono_inact + 4 RF3_mono.GDP_inact + 4 Rrf_mono_inact + 4 b2570 [aa] + b2570_mRNA_2 + 4 GDP C10H12N5O11P2 + 4 gln1_tRNA + 12 H+ + 12 Phosphate + 4 rib_70

10182. tl_term_b2570_9_rib1
   9 RF1_mono + 9 RF3_mono.GDP + 9 Rrf_mono + rib_70_elo2_b2570_9_cplx <-> tl_term_b2570_9_rib_cplx

10183. tl_term_b2570_9_rib2
   9 GTP C10H12N5O14P3 + 18 H2O + tl_term_b2570_9_rib_cplx -> 9 EF-G.GDP + 9 EF-Tu.GDP + 9 RF1_mono_inact + 9 RF3_mono.GDP_inact + 9 Rrf_mono_inact + 9 b2570 [aa] + b2570_mRNA_2 + 9 GDP C10H12N5O11P2 + 9 gln1_tRNA + 27 H+ + 27 Phosphate + 9 rib_70

10184. tl_term_b2571_18_rib1
   18 RF1_mono + 18 RF3_mono.GDP + 18 Rrf_mono + rib_70_elo2_b2571_18_cplx <-> tl_term_b2571_18_rib_cplx

10185. tl_term_b2571_18_rib2
   18 GTP C10H12N5O14P3 + 36 H2O + tl_term_b2571_18_rib_cplx -> 18 EF-G.GDP + 18 EF-Tu.GDP + 18 RF1_mono_inact + 18 RF3_mono.GDP_inact + 18 Rrf_mono_inact + 18 b2571 [aa] + b2571_mRNA_2 + 18 GDP C10H12N5O11P2 + 18 gln2_tRNA + 54 H+ + 54 Phosphate + 18 rib_70

10186. b2571_CONV2
   b2571_mRNA_2 -> b2571_mRNA_1

10187. tl_term_b2571_1_rib1
   RF1_mono + RF3_mono.GDP + Rrf_mono + rib_70_elo2_b2571_1_cplx <-> tl_term_b2571_1_rib_cplx

10188. tl_term_b2571_1_rib2
   GTP C10H12N5O14P3 + 2 H2O + tl_term_b2571_1_rib_cplx -> EF-G.GDP + EF-Tu.GDP + RF1_mono_inact + RF3_mono.GDP_inact + Rrf_mono_inact + b2571 [aa] + b2571_mRNA_2 + GDP C10H12N5O11P2 + gln2_tRNA + 3 H+ + 3 Phosphate + rib_70

10189. tl_term_b2571_9_rib1
   9 RF1_mono + 9 RF3_mono.GDP + 9 Rrf_mono + rib_70_elo2_b2571_9_cplx <-> tl_term_b2571_9_rib_cplx

10190. tl_term_b2571_9_rib2
   9 GTP C10H12N5O14P3 + 18 H2O + tl_term_b2571_9_rib_cplx -> 9 EF-G.GDP + 9 EF-Tu.GDP + 9 RF1_mono_inact + 9 RF3_mono.GDP_inact + 9 Rrf_mono_inact + 9 b2571 [aa] + b2571_mRNA_2 + 9 GDP C10H12N5O11P2 + 9 gln2_tRNA + 27 H+ + 27 Phosphate + 9 rib_70

10191. tl_term_b2572_12_rib1
   12 RF1_mono + 12 RF3_mono.GDP + 12 Rrf_mono + rib_70_elo2_b2572_12_cplx <-> tl_term_b2572_12_rib_cplx

10192. tl_term_b2572_12_rib2
   12 GTP C10H12N5O14P3 + 24 H2O + tl_term_b2572_12_rib_cplx -> 12 EF-G.GDP + 12 EF-Tu.GDP + 12 RF1_mono_inact + 12 RF3_mono.GDP_inact + 12 Rrf_mono_inact + 12 b2572 [aa] + b2572_mRNA_2 + 12 GDP C10H12N5O11P2 + 12 gln1_tRNA + 36 H+ + 36 Phosphate + 12 rib_70

10193. b2572_CONV2
   b2572_mRNA_2 -> b2572_mRNA_1

10194. tl_term_b2572_12_rib_RF2_1
   12 RF2_mono + 12 RF3_mono.GDP + 12 Rrf_mono + rib_70_elo2_b2572_12_cplx <-> tl_term_b2572_12_rib_cplx2

10195. tl_term_b2572_12_rib_RF2_2
   12 GTP C10H12N5O14P3 + 24 H2O + tl_term_b2572_12_rib_cplx2 -> 12 EF-G.GDP + 12 EF-Tu.GDP + 12 RF2_mono_inact + 12 RF3_mono.GDP_inact + 12 Rrf_mono_inact + 12 b2572 [aa] + b2572_mRNA_2 + 12 GDP C10H12N5O11P2 + 12 gln1_tRNA + 36 H+ + 36 Phosphate + 12 rib_70

10196. tl_term_b2572_1_rib1
   RF1_mono + RF3_mono.GDP + Rrf_mono + rib_70_elo2_b2572_1_cplx <-> tl_term_b2572_1_rib_cplx

10197. tl_term_b2572_1_rib2
   GTP C10H12N5O14P3 + 2 H2O + tl_term_b2572_1_rib_cplx -> EF-G.GDP + EF-Tu.GDP + RF1_mono_inact + RF3_mono.GDP_inact + Rrf_mono_inact + b2572 [aa] + b2572_mRNA_2 + GDP C10H12N5O11P2 + gln1_tRNA + 3 H+ + 3 Phosphate + rib_70

10198. tl_term_b2572_1_rib_RF2_1
   RF2_mono + RF3_mono.GDP + Rrf_mono + rib_70_elo2_b2572_1_cplx <-> tl_term_b2572_1_rib_cplx2

10199. tl_term_b2572_1_rib_RF2_2
   GTP C10H12N5O14P3 + 2 H2O + tl_term_b2572_1_rib_cplx2 -> EF-G.GDP + EF-Tu.GDP + RF2_mono_inact + RF3_mono.GDP_inact + Rrf_mono_inact + b2572 [aa] + b2572_mRNA_2 + GDP C10H12N5O11P2 + gln1_tRNA + 3 H+ + 3 Phosphate + rib_70

10200. tl_term_b2572_6_rib1
   6 RF1_mono + 6 RF3_mono.GDP + 6 Rrf_mono + rib_70_elo2_b2572_6_cplx <-> tl_term_b2572_6_rib_cplx

10201. tl_term_b2572_6_rib2
   6 GTP C10H12N5O14P3 + 12 H2O + tl_term_b2572_6_rib_cplx -> 6 EF-G.GDP + 6 EF-Tu.GDP + 6 RF1_mono_inact + 6 RF3_mono.GDP_inact + 6 Rrf_mono_inact + 6 b2572 [aa] + b2572_mRNA_2 + 6 GDP C10H12N5O11P2 + 6 gln1_tRNA + 18 H+ + 18 Phosphate + 6 rib_70

10202. tl_term_b2572_6_rib_RF2_1
   6 RF2_mono + 6 RF3_mono.GDP + 6 Rrf_mono + rib_70_elo2_b2572_6_cplx <-> tl_term_b2572_6_rib_cplx2

10203. tl_term_b2572_6_rib_RF2_2
   6 GTP C10H12N5O14P3 + 12 H2O + tl_term_b2572_6_rib_cplx2 -> 6 EF-G.GDP + 6 EF-Tu.GDP + 6 RF2_mono_inact + 6 RF3_mono.GDP_inact + 6 Rrf_mono_inact + 6 b2572 [aa] + b2572_mRNA_2 + 6 GDP C10H12N5O11P2 + 6 gln1_tRNA + 18 H+ + 18 Phosphate + 6 rib_70

10204. tl_term_b2573_11_rib1
   11 RF1_mono + 11 RF3_mono.GDP + 11 Rrf_mono + rib_70_elo2_b2573_11_cplx <-> tl_term_b2573_11_rib_cplx

10205. tl_term_b2573_11_rib2
   11 GTP C10H12N5O14P3 + 22 H2O + tl_term_b2573_11_rib_cplx -> 11 EF-G.GDP + 11 EF-Tu.GDP + 11 RF1_mono_inact + 11 RF3_mono.GDP_inact + 11 Rrf_mono_inact + 11 arg1_tRNA + 11 b2573 [aa] + b2573_mRNA_2 + 11 GDP C10H12N5O11P2 + 33 H+ + 33 Phosphate + 11 rib_70

10206. b2573_CONV2
   b2573_mRNA_2 -> b2573_mRNA_1

10207. tl_term_b2573_1_rib1
   RF1_mono + RF3_mono.GDP + Rrf_mono + rib_70_elo2_b2573_1_cplx <-> tl_term_b2573_1_rib_cplx

10208. tl_term_b2573_1_rib2
   GTP C10H12N5O14P3 + 2 H2O + tl_term_b2573_1_rib_cplx -> EF-G.GDP + EF-Tu.GDP + RF1_mono_inact + RF3_mono.GDP_inact + Rrf_mono_inact + arg1_tRNA + b2573 [aa] + b2573_mRNA_2 + GDP C10H12N5O11P2 + 3 H+ + 3 Phosphate + rib_70

10209. tl_term_b2573_5_rib1
   5 RF1_mono + 5 RF3_mono.GDP + 5 Rrf_mono + rib_70_elo2_b2573_5_cplx <-> tl_term_b2573_5_rib_cplx

10210. tl_term_b2573_5_rib2
   5 GTP C10H12N5O14P3 + 10 H2O + tl_term_b2573_5_rib_cplx -> 5 EF-G.GDP + 5 EF-Tu.GDP + 5 RF1_mono_inact + 5 RF3_mono.GDP_inact + 5 Rrf_mono_inact + 5 arg1_tRNA + 5 b2573 [aa] + b2573_mRNA_2 + 5 GDP C10H12N5O11P2 + 15 H+ + 15 Phosphate + 5 rib_70

10211. tl_term_b2593_14_rib1
   14 RF1_mono + 14 RF3_mono.GDP + 14 Rrf_mono + rib_70_elo2_b2593_14_cplx <-> tl_term_b2593_14_rib_cplx

10212. tl_term_b2593_14_rib2
   14 GTP C10H12N5O14P3 + 28 H2O + tl_term_b2593_14_rib_cplx -> 14 EF-G.GDP + 14 EF-Tu.GDP + 14 RF1_mono_inact + 14 RF3_mono.GDP_inact + 14 Rrf_mono_inact + 14 b2593 [aa] + b2593_mRNA_2 + 14 GDP C10H12N5O11P2 + 42 H+ + 14 ile2_tRNA + 42 Phosphate + 14 rib_70

10213. b2593_CONV2
   b2593_mRNA_2 -> b2593_mRNA_1

10214. tl_term_b2593_14_rib_RF2_1
   14 RF2_mono + 14 RF3_mono.GDP + 14 Rrf_mono + rib_70_elo2_b2593_14_cplx <-> tl_term_b2593_14_rib_cplx2

10215. tl_term_b2593_14_rib_RF2_2
   14 GTP C10H12N5O14P3 + 28 H2O + tl_term_b2593_14_rib_cplx2 -> 14 EF-G.GDP + 14 EF-Tu.GDP + 14 RF2_mono_inact + 14 RF3_mono.GDP_inact + 14 Rrf_mono_inact + 14 b2593 [aa] + b2593_mRNA_2 + 14 GDP C10H12N5O11P2 + 42 H+ + 14 ile2_tRNA + 42 Phosphate + 14 rib_70

10216. tl_term_b2593_1_rib1
   RF1_mono + RF3_mono.GDP + Rrf_mono + rib_70_elo2_b2593_1_cplx <-> tl_term_b2593_1_rib_cplx

10217. tl_term_b2593_1_rib2
   GTP C10H12N5O14P3 + 2 H2O + tl_term_b2593_1_rib_cplx -> EF-G.GDP + EF-Tu.GDP + RF1_mono_inact + RF3_mono.GDP_inact + Rrf_mono_inact + b2593 [aa] + b2593_mRNA_2 + GDP C10H12N5O11P2 + 3 H+ + ile2_tRNA + 3 Phosphate + rib_70

10218. tl_term_b2593_1_rib_RF2_1
   RF2_mono + RF3_mono.GDP + Rrf_mono + rib_70_elo2_b2593_1_cplx <-> tl_term_b2593_1_rib_cplx2

10219. tl_term_b2593_1_rib_RF2_2
   GTP C10H12N5O14P3 + 2 H2O + tl_term_b2593_1_rib_cplx2 -> EF-G.GDP + EF-Tu.GDP + RF2_mono_inact + RF3_mono.GDP_inact + Rrf_mono_inact + b2593 [aa] + b2593_mRNA_2 + GDP C10H12N5O11P2 + 3 H+ + ile2_tRNA + 3 Phosphate + rib_70

10220. tl_term_b2593_7_rib1
   7 RF1_mono + 7 RF3_mono.GDP + 7 Rrf_mono + rib_70_elo2_b2593_7_cplx <-> tl_term_b2593_7_rib_cplx

10221. tl_term_b2593_7_rib2
   7 GTP C10H12N5O14P3 + 14 H2O + tl_term_b2593_7_rib_cplx -> 7 EF-G.GDP + 7 EF-Tu.GDP + 7 RF1_mono_inact + 7 RF3_mono.GDP_inact + 7 Rrf_mono_inact + 7 b2593 [aa] + b2593_mRNA_2 + 7 GDP C10H12N5O11P2 + 21 H+ + 7 ile2_tRNA + 21 Phosphate + 7 rib_70

10222. tl_term_b2593_7_rib_RF2_1
   7 RF2_mono + 7 RF3_mono.GDP + 7 Rrf_mono + rib_70_elo2_b2593_7_cplx <-> tl_term_b2593_7_rib_cplx2

10223. tl_term_b2593_7_rib_RF2_2
   7 GTP C10H12N5O14P3 + 14 H2O + tl_term_b2593_7_rib_cplx2 -> 7 EF-G.GDP + 7 EF-Tu.GDP + 7 RF2_mono_inact + 7 RF3_mono.GDP_inact + 7 Rrf_mono_inact + 7 b2593 [aa] + b2593_mRNA_2 + 7 GDP C10H12N5O11P2 + 21 H+ + 7 ile2_tRNA + 21 Phosphate + 7 rib_70

10224. tl_term_b2594_19_rib1
   19 RF1_mono + 19 RF3_mono.GDP + 19 Rrf_mono + rib_70_elo2_b2594_19_cplx <-> tl_term_b2594_19_rib_cplx

10225. tl_term_b2594_19_rib2
   19 GTP C10H12N5O14P3 + 38 H2O + tl_term_b2594_19_rib_cplx -> 19 EF-G.GDP + 19 EF-Tu.GDP + 19 RF1_mono_inact + 19 RF3_mono.GDP_inact + 19 Rrf_mono_inact + 19 b2594 [aa] + b2594_mRNA_2 + 19 GDP C10H12N5O11P2 + 57 H+ + 19 leuZ_tRNA + 57 Phosphate + 19 rib_70

10226. b2594_CONV2
   b2594_mRNA_2 -> b2594_mRNA_1

10227. tl_term_b2594_1_rib1
   RF1_mono + RF3_mono.GDP + Rrf_mono + rib_70_elo2_b2594_1_cplx <-> tl_term_b2594_1_rib_cplx

10228. tl_term_b2594_1_rib2
   GTP C10H12N5O14P3 + 2 H2O + tl_term_b2594_1_rib_cplx -> EF-G.GDP + EF-Tu.GDP + RF1_mono_inact + RF3_mono.GDP_inact + Rrf_mono_inact + b2594 [aa] + b2594_mRNA_2 + GDP C10H12N5O11P2 + 3 H+ + leuZ_tRNA + 3 Phosphate + rib_70

10229. tl_term_b2594_9_rib1
   9 RF1_mono + 9 RF3_mono.GDP + 9 Rrf_mono + rib_70_elo2_b2594_9_cplx <-> tl_term_b2594_9_rib_cplx

10230. tl_term_b2594_9_rib2
   9 GTP C10H12N5O14P3 + 18 H2O + tl_term_b2594_9_rib_cplx -> 9 EF-G.GDP + 9 EF-Tu.GDP + 9 RF1_mono_inact + 9 RF3_mono.GDP_inact + 9 Rrf_mono_inact + 9 b2594 [aa] + b2594_mRNA_2 + 9 GDP C10H12N5O11P2 + 27 H+ + 9 leuZ_tRNA + 27 Phosphate + 9 rib_70

10231. tl_term_b2606_1_rib1
   RF1_mono + RF3_mono.GDP + Rrf_mono + rib_70_elo2_b2606_1_cplx <-> tl_term_b2606_1_rib_cplx

10232. tl_term_b2606_1_rib2
   GTP C10H12N5O14P3 + 2 H2O + tl_term_b2606_1_rib_cplx -> EF-G.GDP + EF-Tu.GDP + RF1_mono_inact + RF3_mono.GDP_inact + Rrf_mono_inact + asn1_tRNA + b2606 [aa] + b2606_mRNA_2 + GDP C10H12N5O11P2 + 3 H+ + 3 Phosphate + rib_70

10233. b2606_CONV2
   b2606_mRNA_2 -> b2606_mRNA_1

10234. tl_term_b2606_1_rib_RF2_1
   RF2_mono + RF3_mono.GDP + Rrf_mono + rib_70_elo2_b2606_1_cplx <-> tl_term_b2606_1_rib_cplx2

10235. tl_term_b2606_1_rib_RF2_2
   GTP C10H12N5O14P3 + 2 H2O + tl_term_b2606_1_rib_cplx2 -> EF-G.GDP + EF-Tu.GDP + RF2_mono_inact + RF3_mono.GDP_inact + Rrf_mono_inact + asn1_tRNA + b2606 [aa] + b2606_mRNA_2 + GDP C10H12N5O11P2 + 3 H+ + 3 Phosphate + rib_70

10236. tl_term_b2606_3_rib1
   3 RF1_mono + 3 RF3_mono.GDP + 3 Rrf_mono + rib_70_elo2_b2606_3_cplx <-> tl_term_b2606_3_rib_cplx

10237. tl_term_b2606_3_rib2
   3 GTP C10H12N5O14P3 + 6 H2O + tl_term_b2606_3_rib_cplx -> 3 EF-G.GDP + 3 EF-Tu.GDP + 3 RF1_mono_inact + 3 RF3_mono.GDP_inact + 3 Rrf_mono_inact + 3 asn1_tRNA + 3 b2606 [aa] + b2606_mRNA_2 + 3 GDP C10H12N5O11P2 + 9 H+ + 9 Phosphate + 3 rib_70

10238. tl_term_b2606_3_rib_RF2_1
   3 RF2_mono + 3 RF3_mono.GDP + 3 Rrf_mono + rib_70_elo2_b2606_3_cplx <-> tl_term_b2606_3_rib_cplx2

10239. tl_term_b2606_3_rib_RF2_2
   3 GTP C10H12N5O14P3 + 6 H2O + tl_term_b2606_3_rib_cplx2 -> 3 EF-G.GDP + 3 EF-Tu.GDP + 3 RF2_mono_inact + 3 RF3_mono.GDP_inact + 3 Rrf_mono_inact + 3 asn1_tRNA + 3 b2606 [aa] + b2606_mRNA_2 + 3 GDP C10H12N5O11P2 + 9 H+ + 9 Phosphate + 3 rib_70

10240. tl_term_b2606_6_rib1
   6 RF1_mono + 6 RF3_mono.GDP + 6 Rrf_mono + rib_70_elo2_b2606_6_cplx <-> tl_term_b2606_6_rib_cplx

10241. tl_term_b2606_6_rib2
   6 GTP C10H12N5O14P3 + 12 H2O + tl_term_b2606_6_rib_cplx -> 6 EF-G.GDP + 6 EF-Tu.GDP + 6 RF1_mono_inact + 6 RF3_mono.GDP_inact + 6 Rrf_mono_inact + 6 asn1_tRNA + 6 b2606 [aa] + b2606_mRNA_2 + 6 GDP C10H12N5O11P2 + 18 H+ + 18 Phosphate + 6 rib_70

10242. tl_term_b2606_6_rib_RF2_1
   6 RF2_mono + 6 RF3_mono.GDP + 6 Rrf_mono + rib_70_elo2_b2606_6_cplx <-> tl_term_b2606_6_rib_cplx2

10243. tl_term_b2606_6_rib_RF2_2
   6 GTP C10H12N5O14P3 + 12 H2O + tl_term_b2606_6_rib_cplx2 -> 6 EF-G.GDP + 6 EF-Tu.GDP + 6 RF2_mono_inact + 6 RF3_mono.GDP_inact + 6 Rrf_mono_inact + 6 asn1_tRNA + 6 b2606 [aa] + b2606_mRNA_2 + 6 GDP C10H12N5O11P2 + 18 H+ + 18 Phosphate + 6 rib_70

10244. tl_term_b2607_15_rib1
   15 RF1_mono + 15 RF3_mono.GDP + 15 Rrf_mono + rib_70_elo2_b2607_15_cplx <-> tl_term_b2607_15_rib_cplx

10245. tl_term_b2607_15_rib2
   15 GTP C10H12N5O14P3 + 30 H2O + tl_term_b2607_15_rib_cplx -> 15 EF-G.GDP + 15 EF-Tu.GDP + 15 RF1_mono_inact + 15 RF3_mono.GDP_inact + 15 Rrf_mono_inact + 15 ala1_tRNA + 15 b2607 [aa] + b2607_mRNA_2 + 15 GDP C10H12N5O11P2 + 45 H+ + 45 Phosphate + 15 rib_70

10246. b2607_CONV2
   b2607_mRNA_2 -> b2607_mRNA_1

10247. tl_term_b2607_15_rib_RF2_1
   15 RF2_mono + 15 RF3_mono.GDP + 15 Rrf_mono + rib_70_elo2_b2607_15_cplx <-> tl_term_b2607_15_rib_cplx2

10248. tl_term_b2607_15_rib_RF2_2
   15 GTP C10H12N5O14P3 + 30 H2O + tl_term_b2607_15_rib_cplx2 -> 15 EF-G.GDP + 15 EF-Tu.GDP + 15 RF2_mono_inact + 15 RF3_mono.GDP_inact + 15 Rrf_mono_inact + 15 ala1_tRNA + 15 b2607 [aa] + b2607_mRNA_2 + 15 GDP C10H12N5O11P2 + 45 H+ + 45 Phosphate + 15 rib_70

10249. tl_term_b2607_1_rib1
   RF1_mono + RF3_mono.GDP + Rrf_mono + rib_70_elo2_b2607_1_cplx <-> tl_term_b2607_1_rib_cplx

10250. tl_term_b2607_1_rib2
   GTP C10H12N5O14P3 + 2 H2O + tl_term_b2607_1_rib_cplx -> EF-G.GDP + EF-Tu.GDP + RF1_mono_inact + RF3_mono.GDP_inact + Rrf_mono_inact + ala1_tRNA + b2607 [aa] + b2607_mRNA_2 + GDP C10H12N5O11P2 + 3 H+ + 3 Phosphate + rib_70

10251. tl_term_b2607_1_rib_RF2_1
   RF2_mono + RF3_mono.GDP + Rrf_mono + rib_70_elo2_b2607_1_cplx <-> tl_term_b2607_1_rib_cplx2

10252. tl_term_b2607_1_rib_RF2_2
   GTP C10H12N5O14P3 + 2 H2O + tl_term_b2607_1_rib_cplx2 -> EF-G.GDP + EF-Tu.GDP + RF2_mono_inact + RF3_mono.GDP_inact + Rrf_mono_inact + ala1_tRNA + b2607 [aa] + b2607_mRNA_2 + GDP C10H12N5O11P2 + 3 H+ + 3 Phosphate + rib_70

10253. tl_term_b2607_7_rib1
   7 RF1_mono + 7 RF3_mono.GDP + 7 Rrf_mono + rib_70_elo2_b2607_7_cplx <-> tl_term_b2607_7_rib_cplx

10254. tl_term_b2607_7_rib2
   7 GTP C10H12N5O14P3 + 14 H2O + tl_term_b2607_7_rib_cplx -> 7 EF-G.GDP + 7 EF-Tu.GDP + 7 RF1_mono_inact + 7 RF3_mono.GDP_inact + 7 Rrf_mono_inact + 7 ala1_tRNA + 7 b2607 [aa] + b2607_mRNA_2 + 7 GDP C10H12N5O11P2 + 21 H+ + 21 Phosphate + 7 rib_70

10255. tl_term_b2607_7_rib_RF2_1
   7 RF2_mono + 7 RF3_mono.GDP + 7 Rrf_mono + rib_70_elo2_b2607_7_cplx <-> tl_term_b2607_7_rib_cplx2

10256. tl_term_b2607_7_rib_RF2_2
   7 GTP C10H12N5O14P3 + 14 H2O + tl_term_b2607_7_rib_cplx2 -> 7 EF-G.GDP + 7 EF-Tu.GDP + 7 RF2_mono_inact + 7 RF3_mono.GDP_inact + 7 Rrf_mono_inact + 7 ala1_tRNA + 7 b2607 [aa] + b2607_mRNA_2 + 7 GDP C10H12N5O11P2 + 21 H+ + 21 Phosphate + 7 rib_70

10257. tl_term_b2608_10_rib1
   10 RF1_mono + 10 RF3_mono.GDP + 10 Rrf_mono + rib_70_elo2_b2608_10_cplx <-> tl_term_b2608_10_rib_cplx

10258. tl_term_b2608_10_rib2
   10 GTP C10H12N5O14P3 + 20 H2O + tl_term_b2608_10_rib_cplx -> 10 EF-G.GDP + 10 EF-Tu.GDP + 10 RF1_mono_inact + 10 RF3_mono.GDP_inact + 10 Rrf_mono_inact + 10 b2608 [aa] + b2608_mRNA_2 + 10 GDP C10H12N5O11P2 + 30 H+ + 10 phe1_tRNA + 30 Phosphate + 10 rib_70

10259. b2608_CONV2
   b2608_mRNA_2 -> b2608_mRNA_1

10260. tl_term_b2608_10_rib_RF2_1
   10 RF2_mono + 10 RF3_mono.GDP + 10 Rrf_mono + rib_70_elo2_b2608_10_cplx <-> tl_term_b2608_10_rib_cplx2

10261. tl_term_b2608_10_rib_RF2_2
   10 GTP C10H12N5O14P3 + 20 H2O + tl_term_b2608_10_rib_cplx2 -> 10 EF-G.GDP + 10 EF-Tu.GDP + 10 RF2_mono_inact + 10 RF3_mono.GDP_inact + 10 Rrf_mono_inact + 10 b2608 [aa] + b2608_mRNA_2 + 10 GDP C10H12N5O11P2 + 30 H+ + 10 phe1_tRNA + 30 Phosphate + 10 rib_70

10262. tl_term_b2608_1_rib1
   RF1_mono + RF3_mono.GDP + Rrf_mono + rib_70_elo2_b2608_1_cplx <-> tl_term_b2608_1_rib_cplx

10263. tl_term_b2608_1_rib2
   GTP C10H12N5O14P3 + 2 H2O + tl_term_b2608_1_rib_cplx -> EF-G.GDP + EF-Tu.GDP + RF1_mono_inact + RF3_mono.GDP_inact + Rrf_mono_inact + b2608 [aa] + b2608_mRNA_2 + GDP C10H12N5O11P2 + 3 H+ + phe1_tRNA + 3 Phosphate + rib_70

10264. tl_term_b2608_1_rib_RF2_1
   RF2_mono + RF3_mono.GDP + Rrf_mono + rib_70_elo2_b2608_1_cplx <-> tl_term_b2608_1_rib_cplx2

10265. tl_term_b2608_1_rib_RF2_2
   GTP C10H12N5O14P3 + 2 H2O + tl_term_b2608_1_rib_cplx2 -> EF-G.GDP + EF-Tu.GDP + RF2_mono_inact + RF3_mono.GDP_inact + Rrf_mono_inact + b2608 [aa] + b2608_mRNA_2 + GDP C10H12N5O11P2 + 3 H+ + phe1_tRNA + 3 Phosphate + rib_70

10266. tl_term_b2608_5_rib1
   5 RF1_mono + 5 RF3_mono.GDP + 5 Rrf_mono + rib_70_elo2_b2608_5_cplx <-> tl_term_b2608_5_rib_cplx

10267. tl_term_b2608_5_rib2
   5 GTP C10H12N5O14P3 + 10 H2O + tl_term_b2608_5_rib_cplx -> 5 EF-G.GDP + 5 EF-Tu.GDP + 5 RF1_mono_inact + 5 RF3_mono.GDP_inact + 5 Rrf_mono_inact + 5 b2608 [aa] + b2608_mRNA_2 + 5 GDP C10H12N5O11P2 + 15 H+ + 5 phe1_tRNA + 15 Phosphate + 5 rib_70

10268. tl_term_b2608_5_rib_RF2_1
   5 RF2_mono + 5 RF3_mono.GDP + 5 Rrf_mono + rib_70_elo2_b2608_5_cplx <-> tl_term_b2608_5_rib_cplx2

10269. tl_term_b2608_5_rib_RF2_2
   5 GTP C10H12N5O14P3 + 10 H2O + tl_term_b2608_5_rib_cplx2 -> 5 EF-G.GDP + 5 EF-Tu.GDP + 5 RF2_mono_inact + 5 RF3_mono.GDP_inact + 5 Rrf_mono_inact + 5 b2608 [aa] + b2608_mRNA_2 + 5 GDP C10H12N5O11P2 + 15 H+ + 5 phe1_tRNA + 15 Phosphate + 5 rib_70

10270. tl_term_b2609_1_rib1
   RF1_mono + RF3_mono.GDP + Rrf_mono + rib_70_elo2_b2609_1_cplx <-> tl_term_b2609_1_rib_cplx

10271. tl_term_b2609_1_rib2
   GTP C10H12N5O14P3 + 2 H2O + tl_term_b2609_1_rib_cplx -> EF-G.GDP + EF-Tu.GDP + RF1_mono_inact + RF3_mono.GDP_inact + Rrf_mono_inact + ala1_tRNA + b2609 [aa] + b2609_mRNA_2 + GDP C10H12N5O11P2 + 3 H+ + 3 Phosphate + rib_70

10272. b2609_CONV2
   b2609_mRNA_2 -> b2609_mRNA_1

10273. tl_term_b2609_1_rib_RF2_1
   RF2_mono + RF3_mono.GDP + Rrf_mono + rib_70_elo2_b2609_1_cplx <-> tl_term_b2609_1_rib_cplx2

10274. tl_term_b2609_1_rib_RF2_2
   GTP C10H12N5O14P3 + 2 H2O + tl_term_b2609_1_rib_cplx2 -> EF-G.GDP + EF-Tu.GDP + RF2_mono_inact + RF3_mono.GDP_inact + Rrf_mono_inact + ala1_tRNA + b2609 [aa] + b2609_mRNA_2 + GDP C10H12N5O11P2 + 3 H+ + 3 Phosphate + rib_70

10275. tl_term_b2609_2_rib1
   2 RF1_mono + 2 RF3_mono.GDP + 2 Rrf_mono + rib_70_elo2_b2609_2_cplx <-> tl_term_b2609_2_rib_cplx

10276. tl_term_b2609_2_rib2
   2 GTP C10H12N5O14P3 + 4 H2O + tl_term_b2609_2_rib_cplx -> 2 EF-G.GDP + 2 EF-Tu.GDP + 2 RF1_mono_inact + 2 RF3_mono.GDP_inact + 2 Rrf_mono_inact + 2 ala1_tRNA + 2 b2609 [aa] + b2609_mRNA_2 + 2 GDP C10H12N5O11P2 + 6 H+ + 6 Phosphate + 2 rib_70

10277. tl_term_b2609_2_rib_RF2_1
   2 RF2_mono + 2 RF3_mono.GDP + 2 Rrf_mono + rib_70_elo2_b2609_2_cplx <-> tl_term_b2609_2_rib_cplx2

10278. tl_term_b2609_2_rib_RF2_2
   2 GTP C10H12N5O14P3 + 4 H2O + tl_term_b2609_2_rib_cplx2 -> 2 EF-G.GDP + 2 EF-Tu.GDP + 2 RF2_mono_inact + 2 RF3_mono.GDP_inact + 2 Rrf_mono_inact + 2 ala1_tRNA + 2 b2609 [aa] + b2609_mRNA_2 + 2 GDP C10H12N5O11P2 + 6 H+ + 6 Phosphate + 2 rib_70

10279. tl_term_b2609_4_rib1
   4 RF1_mono + 4 RF3_mono.GDP + 4 Rrf_mono + rib_70_elo2_b2609_4_cplx <-> tl_term_b2609_4_rib_cplx

10280. tl_term_b2609_4_rib2
   4 GTP C10H12N5O14P3 + 8 H2O + tl_term_b2609_4_rib_cplx -> 4 EF-G.GDP + 4 EF-Tu.GDP + 4 RF1_mono_inact + 4 RF3_mono.GDP_inact + 4 Rrf_mono_inact + 4 ala1_tRNA + 4 b2609 [aa] + b2609_mRNA_2 + 4 GDP C10H12N5O11P2 + 12 H+ + 12 Phosphate + 4 rib_70

10281. tl_term_b2609_4_rib_RF2_1
   4 RF2_mono + 4 RF3_mono.GDP + 4 Rrf_mono + rib_70_elo2_b2609_4_cplx <-> tl_term_b2609_4_rib_cplx2

10282. tl_term_b2609_4_rib_RF2_2
   4 GTP C10H12N5O14P3 + 8 H2O + tl_term_b2609_4_rib_cplx2 -> 4 EF-G.GDP + 4 EF-Tu.GDP + 4 RF2_mono_inact + 4 RF3_mono.GDP_inact + 4 Rrf_mono_inact + 4 ala1_tRNA + 4 b2609 [aa] + b2609_mRNA_2 + 4 GDP C10H12N5O11P2 + 12 H+ + 12 Phosphate + 4 rib_70

10283. tl_term_b2614_11_rib1
   11 RF1_mono + 11 RF3_mono.GDP + 11 Rrf_mono + rib_70_elo2_b2614_11_cplx <-> tl_term_b2614_11_rib_cplx

10284. tl_term_b2614_11_rib2
   11 GTP C10H12N5O14P3 + 22 H2O + tl_term_b2614_11_rib_cplx -> 11 EF-G.GDP + 11 EF-Tu.GDP + 11 RF1_mono_inact + 11 RF3_mono.GDP_inact + 11 Rrf_mono_inact + 11 ala1_tRNA + 11 b2614 [aa] + b2614_mRNA_2 + 11 GDP C10H12N5O11P2 + 33 H+ + 33 Phosphate + 11 rib_70

10285. b2614_CONV2
   b2614_mRNA_2 -> b2614_mRNA_1

10286. tl_term_b2614_11_rib_RF2_1
   11 RF2_mono + 11 RF3_mono.GDP + 11 Rrf_mono + rib_70_elo2_b2614_11_cplx <-> tl_term_b2614_11_rib_cplx2

10287. tl_term_b2614_11_rib_RF2_2
   11 GTP C10H12N5O14P3 + 22 H2O + tl_term_b2614_11_rib_cplx2 -> 11 EF-G.GDP + 11 EF-Tu.GDP + 11 RF2_mono_inact + 11 RF3_mono.GDP_inact + 11 Rrf_mono_inact + 11 ala1_tRNA + 11 b2614 [aa] + b2614_mRNA_2 + 11 GDP C10H12N5O11P2 + 33 H+ + 33 Phosphate + 11 rib_70

10288. tl_term_b2614_1_rib1
   RF1_mono + RF3_mono.GDP + Rrf_mono + rib_70_elo2_b2614_1_cplx <-> tl_term_b2614_1_rib_cplx

10289. tl_term_b2614_1_rib2
   GTP C10H12N5O14P3 + 2 H2O + tl_term_b2614_1_rib_cplx -> EF-G.GDP + EF-Tu.GDP + RF1_mono_inact + RF3_mono.GDP_inact + Rrf_mono_inact + ala1_tRNA + b2614 [aa] + b2614_mRNA_2 + GDP C10H12N5O11P2 + 3 H+ + 3 Phosphate + rib_70

10290. tl_term_b2614_1_rib_RF2_1
   RF2_mono + RF3_mono.GDP + Rrf_mono + rib_70_elo2_b2614_1_cplx <-> tl_term_b2614_1_rib_cplx2